Biotin metabolism - Flavobacterium psychrophilum V4-24
KEGG pathway fpw00780
Organism: Flavobacterium psychrophilum V4-24 (Prokaryotes > Bacteria > Bacteroidota > Flavobacterium)
Genes are placed on KEGG's reference pathway by orthology. The organism may not use every step.
Only part of this genome's gene assignments is listed here.
Class: Metabolism > Metabolism of cofactors and vitamins

Biotin (vitamin H or vitamin B7) is the essential cofactor of biotin-dependent carboxylases, such as pyruvate carboxylase and acetyl-CoA carboxylase. Mammals cannot synthesize biotin, while in bacteria, fungi, and plants it is synthesized from pimelate thioester through different pathways. In E. coli and many organisms, pimelate thioester is derived from malonyl-ACP. The pathway starts with the methylation to malonyl-ACP methyl ester, followed by the fatty acid chain elongation cycle to form pimeloyl-ACP methyl ester, which is then demethylated to form pimeloyl-ACP. Pimeloyl-ACP is converted to biotin through the final four steps in the biotin bicyclic ring assembly, which are conserved among biotin-producing organisms. In B. subtilis, biotin is derived from pimeloyl-ACP formed by oxidative cleavage of long-chain acyl-ACPs. Some bacteria synthesize biotin from pimeloyl-CoA derived from pimelate. Biotin is covalently attached to biotin-dependent carboxylase by biotin protein ligase, also known as holocarboxylase synthase in mammals, to form an active holocarboxylase. After degradation of the biotinylated carboxylase into biocytin, it is further degraded by biotinidase to release free biotin, which is recycled in holocarboxylase synthesis. Biotin is catabolized by beta-oxidation of the valeric acid side chain or oxidation of sulfur in the heterocyclic ring.

Biotin biosynthesis, pimeloyl-ACP/CoA => biotin (module M00123, complete in this genome):
1. Pimeloyl-[acyl-carrier protein] => 8-Amino-7-oxononanoate. Pimeloyl-[acyl-carrier protein] + L-Alanine <=> 8-Amino-7-oxononanoate + Acyl-carrier protein + CO2 (R10124, EC 2.3.1.47). Catalysed by 8-amino-7-oxononanoate synthase: IA04_00535.
2. New starting compound: Pimeloyl-CoA => 8-Amino-7-oxononanoate. Pimeloyl-CoA + L-Alanine <=> 8-Amino-7-oxononanoate + CoA + CO2 (R03210, EC 2.3.1.47). Catalysed by 8-amino-7-oxononanoate synthase: IA04_00535.
3. 8-Amino-7-oxononanoate => 7,8-Diaminononanoate. S-Adenosyl-L-methionine + 8-Amino-7-oxononanoate <=> S-Adenosyl-4-methylthio-2-oxobutanoate + 7,8-Diaminononanoate (R03231, EC 2.6.1.62). Catalysed by adenosylmethionine---8-amino-7-oxononanoate aminotransferase: IA04_11420.
4. 7,8-Diaminononanoate => Dethiobiotin. ATP + 7,8-Diaminononanoate + CO2 <=> ADP + Orthophosphate + Dethiobiotin (R03182, EC 6.3.3.3). Catalysed by dethiobiotin synthetase: IA04_11425.
5. Dethiobiotin => Biotin. Dethiobiotin + Sulfur donor + 2 S-Adenosyl-L-methionine + 2 e- + 2 H+ <=> Biotin + 2 L-Methionine + 2 5'-Deoxyadenosine (R01078, EC 2.8.1.6). Catalysed by biotin synthase: IA04_01060.

Pimeloyl-ACP biosynthesis, BioC-BioH pathway, malonyl-ACP => pimeloyl-ACP (module M00572, partly present):
1. Malonyl-[acyl-carrier protein] => Malonyl-[acp] methyl ester. Reaction R09543.
2. Malonyl-[acp] methyl ester => 3-Ketoglutaryl-[acp] methyl ester. Malonyl-[acp] methyl ester + Malonyl-[acyl-carrier protein] <=> 3-Ketoglutaryl-[acp] methyl ester + CO2 + Acyl-carrier protein (R10115, EC 2.3.1.179, 2.3.1.41). Catalysed by 3-oxoacyl-[acyl-carrier-protein] synthase I: IA04_11100, IA04_11175; 3-oxoacyl-[acyl-carrier-protein] synthase II: IA04_00895, IA04_11080.
3. 3-Ketoglutaryl-[acp] methyl ester => 3-Hydroxyglutaryl-[acp] methyl ester. 3-Ketoglutaryl-[acp] methyl ester + NADPH + H+ <=> 3-Hydroxyglutaryl-[acp] methyl ester + NADP+ (R10116, EC 1.1.1.100). Catalysed by 3-oxoacyl-[acyl-carrier protein] reductase: IA04_04445, IA04_11180.
4. 3-Hydroxyglutaryl-[acp] methyl ester => Enoylglutaryl-[acp] methyl ester. 3-Hydroxyglutaryl-[acp] methyl ester <=> Enoylglutaryl-[acp] methyl ester + H2O (R10117, EC 4.2.1.59). Catalysed by 3-hydroxyacyl-[acyl-carrier-protein] dehydratase: IA04_11050.
5. Enoylglutaryl-[acp] methyl ester => Glutaryl-[acp] methyl ester. Reaction R10118.
6. Glutaryl-[acp] methyl ester => 3-Ketopimeloyl-[acp] methyl ester. Glutaryl-[acp] methyl ester + Malonyl-[acyl-carrier protein] <=> 3-Ketopimeloyl-[acp] methyl ester + CO2 + Acyl-carrier protein (R10119, EC 2.3.1.179, 2.3.1.41). Catalysed by 3-oxoacyl-[acyl-carrier-protein] synthase I: IA04_11100, IA04_11175; 3-oxoacyl-[acyl-carrier-protein] synthase II: IA04_00895, IA04_11080.
7. 3-Ketopimeloyl-[acp] methyl ester => 3-Hydroxypimeloyl-[acp] methyl ester. 3-Ketopimeloyl-[acp] methyl ester + NADPH + H+ <=> 3-Hydroxypimeloyl-[acp] methyl ester + NADP+ (R10120, EC 1.1.1.100). Catalysed by 3-oxoacyl-[acyl-carrier protein] reductase: IA04_04445, IA04_11180.
8. 3-Hydroxypimeloyl-[acp] methyl ester => Enoylpimeloyl-[acp] methyl ester. 3-Hydroxypimeloyl-[acp] methyl ester <=> Enoylpimeloyl-[acp] methyl ester + H2O (R10121, EC 4.2.1.59). Catalysed by 3-hydroxyacyl-[acyl-carrier-protein] dehydratase: IA04_11050.
9. Enoylpimeloyl-[acp] methyl ester => Pimeloyl-[acyl-carrier protein] methyl ester. Reaction R10122.
10. Pimeloyl-[acyl-carrier protein] methyl ester => Pimeloyl-[acyl-carrier protein]. Reaction R09725.

Further reactions:
* 8-Amino-7-(carboxyamino)nonanoate => Dethiobiotin. 8-Amino-7-(carboxyamino)nonanoate + ATP <=> Dethiobiotin + ADP + Orthophosphate (R12934, EC 6.3.3.3). Catalysed by dethiobiotin synthetase: IA04_11425.
* Biotin => Biotinyl-5'-AMP. ATP + Biotin <=> Diphosphate + Biotinyl-5'-AMP (R01074, EC 6.3.4.15). Catalysed by BirA family transcriptional regulator, biotin operon repressor / biotin---[acetyl-CoA-carboxylase] ligase: IA04_02925.
* Biotinyl-5'-AMP => Holo-[carboxylase]. Biotinyl-5'-AMP + Apo-[carboxylase] <=> AMP + Holo-[carboxylase] (R05145, EC 6.3.4.15). Catalysed by BirA family transcriptional regulator, biotin operon repressor / biotin---[acetyl-CoA-carboxylase] ligase: IA04_02925.

Modules complete in this genome:
* Biotin biosynthesis, pimeloyl-ACP/CoA => biotin (M00123)
